AGORA2 Salmonella enterica subsp enterica serovar Newport str CVM N18486: Arginine and proline metabolism
Organism: Salmonella enterica subsp enterica serovar Newport str CVM N18486
46 reactions and 71 genes.

1. 1-Pyrroline-4-hydroxy-2-carboxylate aminohydrolase (decyclizing), EC 3.5.4.22
   1-Pyrroline-4-hydroxy-2-carboxylate + H2O + H+ ⇌ 2,5-Dioxopentanoate + Ammonium  (cytosol)
   Genes: SEEN486_RS11535

2. 5-deoxyadenosine nuclosidase
   5-Deoxyadenosine + H2O → 5-deoxyribose + Adenine  (cytosol)

3. acetylornithine transaminase, EC 2.6.1.11
   N(2)-acetyl-L-ornithine + 2-Oxoglutarate ⇌ 2-acetamido-5-oxopentanoate + L-glutamate  (cytosol)
   Genes: 858306.3.2586_7.peg

4. glutamate 5-kinase, EC 2.7.2.11
   ATP + L-glutamate → ADP + L-Glutamate 5-phosphate  (cytosol)
   Genes: 858306.3.2694.peg

5. Glutamate-5-semialdehyde dehydrogenase, reversible, EC 1.2.1.41
   L-Glutamate 5-phosphate + H+ + NADPH ⇌ L-Glutamate 5-semialdehyde + NADP+ + phosphate  (cytosol)
   Genes: 858306.3.2695.peg

6. ornithine transacetylase, EC 2.3.1.35
   N(2)-acetyl-L-ornithine + L-glutamate ⇌ N-acetyl-L-glutamate(2-) + Ornithine  (cytosol)
   Genes: 858306.3.2585.peg

7. acetylglutamate kinase, EC 2.7.2.8
   N-acetyl-L-glutamate(2-) + ATP → N-acetyl-L-gamma-glutamyl phosphate(3-) + ADP  (cytosol)
   Genes: (SEEN486_RS07005 or WP_001068659.1) or (WP_001068659.1 or SEEN486_RS07005)

8. L-Arginine:glycine amidinotransferase
   4-Aminobutanoate + L-arginine ⇌ 4-Guanidinobutanoate + Ornithine  (cytosol)
   Genes: SEEN486_RS06945 or WP_000130175.1 or SEEN486_RS21770 or SEEN486_RS09400 or WP_001072436.1

9. 4-Guanidinobutanoate amidinohydrolase
   4-Guanidinobutanoate + H2O ⇌ 4-Aminobutanoate + Urea  (cytosol)
   Genes: WP_001180680.1 or SEEN486_RS02950

10. Adenosylmethionine Decarboxylase, EC 4.1.1.50
   S-Adenosyl-L-methionine + H+ → S-Adenosylmethioninamine + CO2  (cytosol)
   Genes: SEEN486_RS10220

11. allophanate hydrolase, EC 3.5.1.54
   Allophanate + H2O + 3 H+ → 2 CO2 + 2 Ammonium  (cytosol)
   Genes: SEEN486_RS13005 and SEEN486_RS13000

12. amidase, EC 3.5.1.4
   4-Guanidinobutanamide + H2O → 4-Guanidinobutanoate + Ammonium  (cytosol)
   Genes: SEEN486_RS10985

13. amidase, EC 3.5.1.4
   H2O + 2-Phenylacetamide → Ammonium + phenylacetate  (cytosol)
   Genes: SEEN486_RS10985

14. amidase, EC 3.5.1.4
   Acetamide + H2O → Acetate + Ammonium  (cytosol)
   Genes: SEEN486_RS10985

15. amidase, EC 3.5.1.4
   Acrylamide + H2O → acrylate + Ammonium  (cytosol)
   Genes: SEEN486_RS10985

16. Arginine deiminase, EC 3.5.3.6
   L-arginine + H2O → L-citrulline + Ammonium  (cytosol)
   Genes: (SEEN486_RS08695 or WP_000410848.1) or (WP_000410848.1 or SEEN486_RS08695)

17. arginine decarboxylase, EC 4.1.1.19
   L-arginine + H+ → agmatinium(2+) + CO2  (cytosol)
   Genes: SEEN486_RS07880 or SEEN486_RS01730 or (WP_000978691.1 or WP_001278580.1)

18. agmatinase, EC 3.5.3.11
   agmatinium(2+) + H2O → Putrescine + Urea  (cytosol)
   Genes: SEEN486_RS01685 or WP_000105550.1

19. Spermidine:putrescine 4-aminobutyltransferase
   Putrescine + Spermidine ⇌ trimethylenediaminium + Homospermidine  (cytosol)
   Genes: SEEN486_RS04375 or SEEN486_RS06895 or WP_000197217.1

20. Putrescine:putrescine 4-aminobutyltransferase (ammonia-forming)
   2 Putrescine ⇌ Homospermidine + Ammonium  (cytosol)
   Genes: SEEN486_RS04375 or SEEN486_RS06895 or WP_000197217.1

21. Putrescine Transaminase, EC 2.6.1.29
   2-Oxoglutarate + Putrescine → 4-Aminobutanal + L-glutamate  (cytosol)
   Genes: WP_000581214.1 or SEEN486_RS02400

22. Arginine racemase
   L-arginine ⇌ D-arginine  (cytosol)
   Genes: SEEN486_RS21345 or SEEN486_RS06105

23. Arginine succinyltransferase, EC 2.3.1.109
   L-arginine + Succinyl-CoA → CoA + H+ + N2-Succinyl-L-arginine  (cytosol)
   Genes: SEEN486_RS15860 or WP_001263889.1

24. Succinylarginine dihydrolase, EC 2.6.1.69
   2 H2O + 2 H+ + N2-Succinyl-L-arginine → CO2 + 2 Ammonium + N2-Succinyl-L-ornithine  (cytosol)
   Genes: (WP_000123949.1 or SEEN486_RS15870) or (SEEN486_RS08695 or WP_000410848.1)

25. Succinylornithine transaminase, EC 2.6.1.81
   2-Oxoglutarate + N2-Succinyl-L-ornithine → L-glutamate + N2-Succinyl-L-glutamate 5-semialdehyde  (cytosol)
   Genes: SEEN486_RS15855

26. Succinylglutamic semialdehyde dehydrogenase, EC 1.2.1.71
   H2O + NAD+ + N2-Succinyl-L-glutamate 5-semialdehyde → 2 H+ + NADH + N2-Succinyl-L-glutamate  (cytosol)
   Genes: SEEN486_RS15865

27. Succinylglutamate desuccinylase, EC 3.5.1.96
   H2O + N2-Succinyl-L-glutamate → L-glutamate + Succinate  (cytosol)
   Genes: (WP_000368442.1 or SEEN486_RS15875) or (SEEN486_RS15875 or WP_000368442.1)

28. Carbamate kinase, EC 2.7.2.2
   ATP + CO2 + Ammonium ⇌ ADP + Carbamoyl phosphate + 2 H+  (cytosol)
   Genes: WP_000855337.1 or WP_000428751.1 or SEEN486_RS12105 or SEEN486_RS08690

29. N-acetylornithine carbamoyltransferase, EC 2.1.3.9
   N(2)-acetyl-L-ornithine + Carbamoyl phosphate → N-Acetyl-L-citrulline + phosphate  (cytosol)
   Genes: SEEN486_RS01675 or WP_000098647.1 or SEEN486_RS21775 or WP_001103265.1 or WP_000087329.1 or WP_000593017.1

30. Creatinine iminohydrolase
   creatinine + H2O + H+ ⇌ N-Methylhydantoin + Ammonium  (cytosol)
   Genes: WP_001176284.1 or SEEN486_RS17900

31. Diamine oxidase
   1,5-Diaminopentane + H2O + O2 → 5-Aminopentanal + Hydrogen peroxide + Ammonium  (cytosol)
   Genes: WP_001094307.1

32. L-Erythro-4-Hydroxyglutamate:2-Oxoglutarate Aminotransferase, EC 2.6.1.1
   2-Oxoglutarate + erythro-4-hydroxy-L-glutamate(1-) → 4-hydroxy-2-oxoglutarate(2-) + L-glutamate  (cytosol)
   Genes: SEEN486_RS14245 or WP_000462653.1

33. 2-dehydro-3-deoxy-phosphogluconate aldolase, EC 4.1.2.14
   4-hydroxy-2-oxoglutarate(2-) ⇌ glyoxylate + Pyruvate  (cytosol)
   Genes: ((SEEN486_RS18820 or SEEN486_RS05055 or SEEN486_RS08600) and SEEN486_RS18820) or (SEEN486_RS05055 or SEEN486_RS08600 or SEEN486_RS18820)

34. gamma-glutamyl-gamma aminobutyric acid dehydrogenase, EC 1.2.1.-
   gamma-glutamyl-gamma-butyraldehyde + H2O + NADP+ ⇌ gamma-glutamyl-gamma aminobutyric acid + 2 H+ + NADPH  (cytosol)
   Genes: WP_000799940.1 or WP_001289141.1 or SEEN486_RS03940

35. Gamma-glutamyl-gamma aminobutyric acid dehydrogenase, NAD, EC 1.2.1.-
   gamma-glutamyl-gamma-butyraldehyde + H2O + NAD+ ⇌ gamma-glutamyl-gamma aminobutyric acid + 2 H+ + NADH  (cytosol)
   Genes: WP_001289141.1 or WP_000799940.1 or SEEN486_RS03940

36. S-Adenosyl-L-methionine:[myelin-basic-protein]-arginine N-omega methyltransferase
   S-Adenosyl-L-methionine + [Myeline basic protein] L-arginine ⇌ S-Adenosyl-L-homocysteine + H+ + [Myeline basic protein] N(omega)-methyl-L-arginine  (cytosol)
   Genes: WP_000095969.1

37. N-Methylputrescine Hydrolase
   H2O + N-methylputrescinium(2+) + O2 → 4-Methylaminobutanal + Hydrogen peroxide + Ammonium  (cytosol)
   Genes: WP_001094307.1

38. methylthioadenosine nucleosidase, EC 3.2.2.16
   5-Methylthioadenosine + H2O → 5-Methylthio-D-ribose + Adenine  (cytosol)
   Genes: SEEN486_RS10430 and SEEN486_RS10430

39. L-ProlineNADP+ 5-oxidoreductase, EC 1.5.1.2
   NADP+ + L-proline ⇌ 1-Pyrroline-5-carboxylate + 2 H+ + NADPH  (cytosol)
   Genes: SEEN486_RS11380 or WP_000412193.1

40. L-ProlineNAD+ 5-Oxidoreductase, EC 1.5.1.2, 1.5.99.8
   NAD+ + L-proline → 1-Pyrroline-5-carboxylate + 2 H+ + NADH  (cytosol)
   Genes: SEEN486_RS11380 or WP_000412193.1

41. Proline Dehydrogenase, EC 1.5.-.-, 1.5.99.8
   FAD + L-proline → 1-Pyrroline-5-carboxylate + FADH2 + H+  (cytosol)
   Genes: SEEN486_RS14910

42. Proline dehydrogenase (trans-4-Hydroxy-L-proline), EC 1.5.99.8
   trans-4-hydroxy-L-proline + FAD ⇌ L-1-Pyrroline-3-hydroxy-5-carboxylate + FADH2 + H+  (cytosol)
   Genes: SEEN486_RS14910

43. Glutathionylspermidine amidase, EC 3.5.1.78
   Glutathionylspermidine + H2O → Reduced glutathione + Spermidine  (cytosol)
   Genes: SEEN486_RS02000

44. Glutathionylspermidine synthetase, EC 6.3.1.8
   ATP + Reduced glutathione + Spermidine → ADP + Glutathionylspermidine + H+ + phosphate  (cytosol)
   Genes: SEEN486_RS02000 or WP_000442833.1

45. Spermidine acetyltransferase, EC 2.3.1.57
   Acetyl-CoA + Spermidine → N(1)-acetylspermidinium(2+) + CoA + H+  (cytosol)
   Genes: SEEN486_RS16830 or WP_000199997.1

46. Spermidine acetyltransferase (N8), EC 2.3.1.57, 2.6.1.29
   Acetyl-CoA + Spermidine → CoA + H+ + N(8)-acetylspermidinium(2+)  (cytosol)
   Genes: SEEN486_RS16830 or WP_000199997.1